Pathway: Mismatch repair - Stenotrophomonas sp. SBJS02
KEGG pathway stej03430
Organism: Stenotrophomonas sp. SBJS02 (Prokaryotes > Bacteria > other Gammaproteobacteria > Stenotrophomonas)
The steps and any description are KEGG's general ones. This genome's genes are matched to them by orthology.
Class: Genetic Information Processing > Replication and repair

[Genes]
  mutS (FQS62_006250): (GenBank) DNA mismatch repair protein MutS [K03555]
  mutL (FQS62_015400): (GenBank) DNA mismatch repair endonuclease MutL [K03572]
  FQS62_011610: AAA family ATPase [K03657; EC 5.6.2.4]
  FQS62_020610: UvrD-helicase domain-containing protein [K03657; EC 5.6.2.4]
  uvrD (FQS62_021695): (GenBank) DNA helicase II [K03657; EC 5.6.2.4]
  sbcB (FQS62_014605): (GenBank) exodeoxyribonuclease I [K01141; EC 3.1.11.1]
  xseA (FQS62_015425): (GenBank) exodeoxyribonuclease VII large subunit [K03601; EC 3.1.11.6]
  FQS62_016115: exodeoxyribonuclease VII small subunit [K03602; EC 3.1.11.6]
  recJ (FQS62_010250): (GenBank) single-stranded-DNA-specific exonuclease RecJ [K07462; EC 3.1.-.-]
  FQS62_005565: single-stranded DNA-binding protein [K03111]
  dnaE (FQS62_007165): (GenBank) DNA polymerase III subunit alpha [K02337; EC 2.7.7.7]
  dnaN (FQS62_000010): (GenBank) DNA polymerase III subunit beta [K02338; EC 2.7.7.7]
  dnaX (FQS62_004615): (GenBank) DNA polymerase III subunit gamma/tau [K02343; EC 2.7.7.7]
  holA (FQS62_016205): (GenBank) DNA polymerase III subunit delta [K02340; EC 2.7.7.7]
  FQS62_004720: DNA polymerase III subunit delta' [K02341; EC 2.7.7.7]
  dnaQ (FQS62_004545): (GenBank) DNA polymerase III subunit epsilon [K02342; EC 2.7.7.7]
  dnaQ (FQS62_021720): (GenBank) DNA polymerase III subunit epsilon [K02342; EC 2.7.7.7]
  FQS62_002935: DNA polymerase III subunit chi [K02339; EC 2.7.7.7]
  ligA (FQS62_014525): (GenBank) NAD-dependent DNA ligase LigA [K01972; EC 6.5.1.2]
  FQS62_009440: Dam family site-specific DNA-(adenine-N6)-methyltransferase [K06223; EC 2.1.1.72]
